Cardiolipin Biosynthesis CL(22:6(4Z,7Z,10Z,13Z,16Z,19Z)/22:5(7Z,10Z,13Z,16Z,19Z)/18:2(9Z,12Z)/18:1(9Z)) (SMP0342469)

Organism: Mus musculus
Category: Metabolite Pathway / Metabolic

Summary
Cardiolipin (CL) is an important component of the inner mitochondrial membrane where it constitutes about 20% of the total lipid composition. It is essential for the optimal function of numerous enzymes that are involved in mitochondrial energy metabolism (Wikipedia). Cardiolipin biosynthesis occurs mainly in the mitochondria, but there also exists an alternative synthesis route for CDP-diacylglycerol that takes place in the endoplasmic reticulum. This second route may supplement this pathway. All membrane-localized enzymes are coloured dark green in the image. First, dihydroxyacetone phosphate (or glycerone phosphate) from glycolysis is used by the cytosolic enzyme glycerol-3-phosphate dehydrogenase [NAD(+)] to synthesize sn-glycerol 3-phosphate. Second, the mitochondrial outer membrane enzyme glycerol-3-phosphate acyltransferase esterifies an acyl-group to the sn-1 position of sn-glycerol 3-phosphate to form 1-acyl-sn-glycerol 3-phosphate (lysophosphatidic acid or LPA). Third, the enzyme 1-acyl-sn-glycerol-3-phosphate acyltransferase converts LPA into phosphatidic acid (PA or 1,2-diacyl-sn-glycerol 3-phosphate) by esterifying an acyl-group to the sn-2 position of the glycerol backbone. PA is then transferred to the inner mitochondrial membrane to continue cardiolipin synthesis. Fourth, magnesium-dependent phosphatidate cytidylyltransferase catalyzes the conversion of PA into CDP-diacylglycerol. Fifth, CDP-diacylglycerol--glycerol-3-phosphate 3-phosphatidyltransferase synthesizes phosphatidylglycerophosphate (PGP). Sixth, phosphatidylglycerophosphatase and protein-tyrosine phosphatase dephosphorylates PGP to form phosphatidylglycerol (PG). Last, cardiolipin synthase catalyzes the synthesis of cardiolipin by transferring a phosphatidyl group from a second CDP-diacylglycerol to PG. It requires a divalent metal cation cofactor.

Proteins
Glycerol-3-phosphate dehydrogenase [NAD(+)], cytoplasmic (Gpd1, P13707); Glycerol-3-phosphate dehydrogenase [NAD(+)], cytoplasmic (Gpd1, Q5DTS5); 1-Acyl-sn-glycerol-3-phosphate acyltransferase epsilon (Agpat5, Q9D1E8); 1-acyl-sn-glycerol-3-phosphate acyltransferase epsilon (Agpat5, Q8CGN6); Phosphatidate cytidylyltransferase 2 (Cds2, Q99L43); Phosphatidate cytidylyltransferase 2 (Cds2, Q6NSU1); CDP-diacylglycerol--glycerol-3-phosphate 3-phosphatidyltransferase, mitochondrial (Pgs1, Q8BHF7); CDP-diacylglycerol--glycerol-3-phosphate 3-phosphatidyltransferase, mitochondrial (Pgs1, Q8R4R7); Phosphatidylglycerophosphatase and protein-tyrosine phosphatase 1 (Ptpmt1, Q66GT5); Phosphatidylglycerophosphatase and protein-tyrosine phosphatase 1 (Ptpmt1, Q9D622); Glycerol-3-phosphate acyltransferase; Cardiolipin synthase

Genes in the diagram
Gpam, Crls1

Metabolites
CDP-DG(18:2(9Z,12Z)/18:1(9Z)); CDP-DG(22:6(4Z,7Z,10Z,13Z,16Z,19Z)/22:5(7Z,10Z,13Z,16Z,19Z)); Clupanodonoyl-CoA; Coenzyme A; Cytidine monophosphate; Cytidine triphosphate; Dihydroxyacetone phosphate; Docosahexaenoyl-CoA; Glycerol 3-phosphate; Hydrogen Ion; LysoPA(22:6(4Z,7Z,10Z,13Z,16Z,19Z)/0:0); NAD; NADH; PA(22:6(4Z,7Z,10Z,13Z,16Z,19Z)/22:5(7Z,10Z,13Z,16Z,19Z)); PG(16:0/16:0); PGP(22:6(4Z,7Z,10Z,13Z,16Z,19Z)/22:5(7Z,10Z,13Z,16Z,19Z)); Phosphate; Pyrophosphate; Water

Reactions among these elements
1. Dihydroxyacetone phosphate + NADH => Glycerol 3-phosphate + NAD; enzyme: Glycerol-3-phosphate dehydrogenase [NAD(+)], cytoplasmic (Gpd1)
2. Docosahexaenoyl-CoA + Glycerol 3-phosphate => Coenzyme A + LysoPA(22:6(4Z,7Z,10Z,13Z,16Z,19Z)/0:0); enzyme: Glycerol-3-phosphate acyltransferase (Gpam)
3. LysoPA(22:6(4Z,7Z,10Z,13Z,16Z,19Z)/0:0) + Clupanodonoyl-CoA => PA(22:6(4Z,7Z,10Z,13Z,16Z,19Z)/22:5(7Z,10Z,13Z,16Z,19Z)) + Coenzyme A; enzyme: 1-Acyl-sn-glycerol-3-phosphate acyltransferase epsilon (Agpat5)
4. Cytidine triphosphate + PA(22:6(4Z,7Z,10Z,13Z,16Z,19Z)/22:5(7Z,10Z,13Z,16Z,19Z)) => Pyrophosphate + CDP-DG(22:6(4Z,7Z,10Z,13Z,16Z,19Z)/22:5(7Z,10Z,13Z,16Z,19Z)); enzyme: Phosphatidate cytidylyltransferase 2 (Cds2)
5. CDP-DG(22:6(4Z,7Z,10Z,13Z,16Z,19Z)/22:5(7Z,10Z,13Z,16Z,19Z)) + Glycerol 3-phosphate => PGP(22:6(4Z,7Z,10Z,13Z,16Z,19Z)/22:5(7Z,10Z,13Z,16Z,19Z)) + Cytidine monophosphate; enzyme: CDP-diacylglycerol--glycerol-3-phosphate 3-phosphatidyltransferase, mitochondrial (Pgs1)

References
PMID 3027100, PMID 3755721, PMID 3015943, PMID 1721057, PMID 16682971, PMID 16141072